One subsystem of metaCycRxns (SysBioChalmers/RAVEN), a genome-scale metabolic model of an organism or community that the file does not name: 5 reactions.

1. D-glycero-D-manno-heptose 7-phosphate aldose-ketose-isomerase, EC 5.3.1.28
   Sedoheptulose7-phosphate -> D-glycero-D-manno-heptose 7-phosphate

2. ATP:D-glycero-beta-D-manno-heptose 7-phosphate 1-phosphotransferase, EC 2.7.1.167
   ATP + D-glycero-D-manno-heptose 7-phosphate -> ADP + D-Glycero-D-manno-heptose1-7-bisphosphate + H+

3. D-glycero-D-manno-heptose 1,7-bisphosphate phosphatase, EC 3.1.3.82
   D-Glycero-D-manno-heptose1-7-bisphosphate + H2O -> D-Glycero-D-manno-heptose1-phosphate + Phosphate

4. D-glycero-D-manno-hepose 1-phosphate adenyltransferase, EC 2.7.7.70
   ATP + D-Glycero-D-manno-heptose1-phosphate + H+ -> ADP-D-glycero-D-manno-heptose + PPi

5. ADP-D-glycero-D-manno-heptose 6-epimerase, EC 5.1.3.20
   ADP-D-glycero-D-manno-heptose -> ADP-L-glycero-D-manno-heptose

Subsystem: ADP-L-glycero-beta-D-manno-heptose biosynthesis